One subsystem of P2_D9 (Mvgnu/glyclact), a genome-scale metabolic model of an organism or community that the file does not name: 13 reactions and 12 genes.
The model file names no subsystems; reactions are grouped by the subsystem or pathway that their identifiers have in BiGG, VMH, KEGG or MetaCyc, so a group may be only a fragment of its pathway.

- H2O + Lactose-6-phosphate <-> D-Galactose 6-phosphate + Beta-D-Glucose in the cytosol. 6-phospho-beta-galactosidase, encoded by EIOIGFPH_01764.
- D-Glucose <-> Beta-D-Glucose in the cytosol. Alpha-D-Glucose 1-epimerase, no gene assigned.
- Acetate + ATP -> Acetyl adenylate + Diphosphate in the cytosol. Acetate CoA ligase AMP-forming, encoded by EIOIGFPH_01692.
- Acetyl adenylate + CoA <-> Acetyl-CoA + AMP in the cytosol. Acetyl adenylate CoA ligase AMP-forming, encoded by EIOIGFPH_01692.
- N-Acetyl-D-mannosamine + ATP -> N-Acetyl-D-mannosamine 6-phosphate + ADP + H+ in the cytosol. N-acetyl-D-mannosamine kinase, encoded by EIOIGFPH_02040.
- Catechol + O2 -> 2-Hydroxymuconate semialdehyde in the cytosol. Catechol oxygen 2 3-oxidoreductasedecyclizing, encoded by EIOIGFPH_03027.
- ATP + D-Gluconate -> 6-Phospho-D-gluconate + ADP + H+ in the cytosol. Gluconokinase, encoded by EIOIGFPH_04043.
- Alpha D-glucose <-> D-Glucose in the cytosol. Aldose 1-epimerase (EC 5.1.3.3), encoded by EIOIGFPH_00695. MetaNetX MNXR137960.
- ATP + D-Fructose -> ADP + D-Fructose 6-phosphate + H+ in the cytosol. Hexokinase (D-fructose:ATP), encoded by EIOIGFPH_00612.
- D-Fructose 6-phosphate -> Arabino-3-hexulose-6-P in the cytosol. Arabino-3-hexulose-6-P Isomerase, encoded by EIOIGFPH_04644. MetaNetX MNXR95621.
- Arabino-3-hexulose-6-P -> Formaldehyde + D-Ribulose 5-phosphate in the cytosol. Ribulose-5-P Synthetase, encoded by EIOIGFPH_02950. MetaNetX MNXR104115.
- 2-Phosphoglycolate + H2O -> Glycolate + Phosphate in the cytosol. Phosphoglycolate phosphatase, encoded by EIOIGFPH_02042 or EIOIGFPH_02894.
- ATP + D-Ribose -> ADP + Alpha-D-Ribose 5-phosphate + H+ in the cytosol. Ribokinase reversible, encoded by EIOIGFPH_00391.

Subsystem: Carbohydrate Metabolism